Phenylalanine metabolism in Lacticaseibacillus rhamnosus
Subsystem of Lactobacillus rhamnosus 51B (Tjmoutinho/Lactobacillus), a genome-scale metabolic model of Lacticaseibacillus rhamnosus. It holds 3 reactions and 6 genes.
The model file names no subsystems; reactions are grouped by the subsystem or pathway that their identifiers have in BiGG, VMH, KEGG or MetaCyc, so a group may be only a fragment of its pathway.

1. 2-phenylacetamide amidohydrolase, EC 3.5.1.4
   H2O + H+ + 2-Phenylacetamide <-> NH3 + PACT  (cytosol)
   Genes: 1408180_._3_._peg_._1921

2. acetaldehyde:NAD+ oxidoreductase (CoA-acetylating), EC 1.2.1.10
   NAD + CoA + Acetaldehyde <-> NADH + Acetyl-CoA + H+  (cytosol)
   Genes: 1408180_._3_._peg_._1129

3. L-Phenylalanine:2-oxoglutarate aminotransferase, EC 2.6.1.1, 2.6.1.5, 2.6.1.57
   2-Oxoglutarate + L-Phenylalanine <-> L-Glutamate + Phenylpyruvate  (cytosol)
   Genes: (1408180_._3_._peg_._2107 or 1408180_._3_._peg_._2963) or (1408180_._3_._peg_._564 or 1408180_._3_._peg_._575)